One subsystem of Clostridium difficile 630 (csbl/Jenior_CdifficileGENRE_2021), a genome-scale metabolic model of Clostridioides difficile 630: 15 reactions and 17 genes.
The model file names no subsystems; reactions are grouped by the subsystem or pathway that their identifiers have in BiGG, VMH, KEGG or MetaCyc, so a group may be only a fragment of its pathway.

reaction | equation | compartment | EC | gene rule | PMID
(1S,2R)-1-C-(indol-3-yl)glycerol 3-phosphate D-glyceraldehyde-3-phosphate-lyase | Indoleglycerol phosphate ⇌ Glyceraldehyde3-phosphate + indol | cytosol | 4.1.2.8, 4.2.1.20 | 272563_._8_._peg_._3582 | -
L-serine hydro-lyase (adding indole; L-tryptophan-forming) | L-Serine + indol → H2O + L-Tryptophan | cytosol | 4.2.1.122, 4.2.1.20 | 272563_._8_._peg_._3582 | -
ATP:shikimate 3-phosphotransferase | ATP + Shikimate → ADP + H+ + 3-phosphoshikimate | cytosol | 2.7.1.71 | 272563_._8_._peg_._1929 | -
Phosphoenolpyruvate:3-phosphoshikimate 5-O-(1-carboxyvinyl)-transferase | Phosphoenolpyruvate + 3-phosphoshikimate ⇌ Phosphate + 5-O--1-Carboxyvinyl-3-phosphoshikimate | cytosol | 2.5.1.19 | - | -
5-O-(1-Carboxyvinyl)-3-phosphoshikimate phosphate-lyase (chorismate-forming) | 5-O--1-Carboxyvinyl-3-phosphoshikimate → Phosphate + Chorismate | cytosol | 4.2.3.5 | 272563_._8_._peg_._1926 | -
Chorismate pyruvatemutase | Chorismate → Prephenate | cytosol | 5.4.99.5 | - | -
Prephenate:NAD+ oxidoreductase(decarboxylating) | NAD + Prephenate → NADH + CO2 + p-hydroxyphenylpyruvate | cytosol | 1.3.1.12 | 272563_._8_._peg_._1930 | -
Prephenate:NADP+ oxidoreductase(decarboxylating) | NADP + Prephenate → NADPH + CO2 + p-hydroxyphenylpyruvate | cytosol | 1.3.1.13 | 272563_._8_._peg_._1930 | -
prephenate hydro-lyase (decarboxylating; phenylpyruvate-forming) | H+ + Prephenate → H2O + CO2 + Phenylpyruvate | cytosol | 4.2.1.51, 4.2.1.91 | 272563_._8_._peg_._1927 or (272563_._8_._peg_._1109 or 272563_._8_._peg_._837) | -
L-arogenate:2-oxoglutarate aminotransferase | Oxaloacetate + Pretyrosine ⇌ L-Aspartate + Prephenate | cytosol | 2.6.1.57, 2.6.1.78 | (272563_._8_._peg_._2499 or 272563_._8_._peg_._2955) or (272563_._8_._peg_._2315 or 272563_._8_._peg_._2624) | -
Shikimate:NADP+ 3-oxidoreductase | NADP + Shikimate ⇌ NADPH + H+ + 3-Dehydroshikimate | cytosol | 1.1.1.25, 1.1.1.282 | 272563_._8_._peg_._1928 or 272563_._8_._peg_._2833 | -
L-arogenate hydro-lyase (decarboxylating; L-phenylalanine-forming) | H+ + Pretyrosine → H2O + CO2 + L-Phenylalanine | cytosol | 4.2.1.51, 4.2.1.91 | 272563_._8_._peg_._1109 or 272563_._8_._peg_._837 | -
Phosphoenolpyruvate:D-erythrose-4-phosphate C-(1-carboxyvinyl)transferase (phosphate hydrolysing, 2-carboxy-2-oxoethyl-forming) | H2O + Phosphoenolpyruvate + D-Erythrose4-phosphate → Phosphate + DAHP | cytosol | 2.5.1.54, 4.1.2.15 | 272563_._8_._peg_._1525 or 272563_._8_._peg_._1923 | -
2-Dehydro-3-deoxy-D-arabino-heptonate 7-phosphate phosphate-lyase (cyclyzing) | DAHP → Phosphate + 5-Dehydroquinate | cytosol | 4.2.3.4 | 272563_._8_._peg_._1924 | -
3-Dehydroquinate hydro-lyase | 5-Dehydroquinate → H2O + 3-Dehydroshikimate | cytosol | 4.2.1.10 | 272563_._8_._peg_._2333 | -

Genes: 272563_._8_._peg_._3582, 272563_._8_._peg_._1929, 272563_._8_._peg_._1930, 272563_._8_._peg_._1924, 272563_._8_._peg_._1928, 272563_._8_._peg_._2833, 272563_._8_._peg_._1927, 272563_._8_._peg_._1109, 272563_._8_._peg_._837, 272563_._8_._peg_._1926, 272563_._8_._peg_._2499, 272563_._8_._peg_._2955, 272563_._8_._peg_._2315, 272563_._8_._peg_._2624, 272563_._8_._peg_._2333, 272563_._8_._peg_._1525, 272563_._8_._peg_._1923

Subsystem: Phenylalanine, tyrosine and tryptophan biosynthesis